Path2Models BMID000000141867: Propanoate metabolism
Organism: Bacillus amyloliquefaciens (strain ATCC 23350 / DSM 7 / BCRC 11601 / NBRC 15535 / NRRL B-14393)
22 reactions and 24 genes.
The model assigns no subsystems; reactions are grouped by the KEGG pathway of their KEGG reaction, so a group may be only a fragment of its pathway. Arrows are two-way because the pipeline did not curate directions.

1. Methylmalonyl-CoA epimerase, EC 5.1.99.1
   (R)-methylmalonyl-CoA(5-) ⇌ (S)-methylmalonyl-CoA(5-)  (intracellular)
   Genes: BAMF_2292
   KEGG R02765

2. Propanoyl-CoA:carbon-dioxide ligase (ADP-forming), EC 6.4.1.3
   H(+) + (S)-methylmalonyl-CoA(5-) + ADP + phosphate ⇌ ATP + bicarbonate + propionyl-CoA(4-)  (intracellular)
   Genes: BAMF_2291
   KEGG R01859

3. Acetyl-CoA:carbon-dioxide ligase (ADP-forming), EC 6.4.1.2
   H(+) + malonyl-CoA(5-) + ADP + phosphate ⇌ acetyl-CoA(4-) + ATP + bicarbonate  (intracellular)
   Genes: BAMF_1931 or BAMF_1932 or BAMF_2338 or BAMF_2339 or BAMF_2723 or BAMF_2724
   KEGG R00742

4. Acetyl-CoA:acetyl-CoA C-acetyltransferase, EC 2.3.1.16, 2.3.1.9
   CoA + acetoacetyl-CoA(4-) ⇌ 2 acetyl-CoA(4-)  (intracellular)
   Genes: BAMF_1122 or BAMF_2315
   KEGG R00238

5. 3-Oxopropanoate:NAD+ oxidoreductase (decarboxylating, CoA-acetylating), EC 1.2.1.-, 1.2.1.18, 1.2.1.27
   CoA + 3-oxopropanoate + NAD(+) ⇌ NADH(2-) + CO(2) + acetyl-CoA(4-)  (intracellular)
   Genes: BAMF_3788
   KEGG R00705

6. 3-Oxopropanoate:NADP+ oxidoreductase (decarboxylating, CoA-acetylating), EC 1.2.1.-, 1.2.1.18
   CO(2) + acetyl-CoA(4-) + NADPH ⇌ CoA + 3-oxopropanoate + NADP(+)  (intracellular)
   Genes: BAMF_3788
   KEGG R00706

7. beta-alanine:2-oxoglutarate aminotransferase, EC 2.6.1.19, 2.6.1.55
   3-oxopropanoate + L-glutamate ⇌ beta-alanine zwitterion + 2-oxoglutarate  (intracellular)
   Genes: BAMF_0159 or BAMF_0358
   KEGG R00908

8. L-Alanine:3-oxopropanoate aminotransferase, EC 2.6.1.18
   3-oxopropanoate + L-alanine zwitterion ⇌ beta-alanine zwitterion + pyruvate  (intracellular)
   Genes: BAMF_0159 or BAMF_0358
   KEGG R00907

9. (2S,3R)-3-hydroxybutane-1,2,3-tricarboxylate pyruvate-lyase (succinate-forming), EC 4.1.3.30
   pyruvate + succinate(2-) ⇌ (2S,3R)-3-hydroxybutane-1,2,3-tricarboxylate  (intracellular)
   Genes: BAMF_2309
   KEGG R00409

10. 3-oxopropanoate:NADP+ oxidoreductase (CoA-malonylating), EC 1.2.1.-, 1.2.1.18, 1.2.1.75
   H(+) + malonyl-CoA(5-) + NADPH ⇌ CoA + 3-oxopropanoate + NADP(+)  (intracellular)
   Genes: BAMF_3788
   KEGG R00740

11. Acetoacetyl-CoA:acetate CoA-transferase, EC 2.8.3.8
   acetoacetate + acetyl-CoA(4-) ⇌ acetoacetyl-CoA(4-) + acetate  (intracellular)
   Genes: BAMF_2052
   KEGG R01359

12. (S)-Methylmalonate semialdehyde:NAD+ oxidoreductase (CoA-propanoylating), EC 1.2.1.27
   CoA + NAD(+) + (S)-methylmalonate semialdehyde ⇌ NADH(2-) + CO(2) + propionyl-CoA(4-)  (intracellular)
   Genes: BAMF_3788
   KEGG R00935

13. 3-Oxopropanoate:NAD+ oxidoreductase (decarboxylating, CoA-acetylating), EC 1.2.1.18
   H(+) + NADH(2-) + (R)-methylmalonyl-CoA(5-) ⇌ CoA + NAD(+) + (S)-methylmalonate semialdehyde  (intracellular)
   Genes: BAMF_3788
   KEGG R03381

14. 2-Hydroxybutyrate:NAD+ oxidoreductase, EC 1.1.1.27
   H(+) + NADH(2-) + 2-oxobutanoate ⇌ 2-hydroxybutyrate + NAD(+)  (intracellular)
   Genes: BAMF_0277
   KEGG R01000

15. propanoyl-CoA:phosphate propanoyltransferase, EC 2.3.1.8, 2.3.1.n10
   CoA + propanoyl phosphate ⇌ propionyl-CoA(4-) + phosphate  (intracellular)
   Genes: BAMF_3598
   KEGG R00921

16. Propionyladenylate:CoA propionyltransferase, EC 6.2.1.1, 6.2.1.17
   H(+) + AMP + propionyl-CoA(4-) ⇌ CoA + propanoyl-AMP(1-)  (intracellular)
   Genes: BAMF_2748 or BAMF_2768
   KEGG R00926

17. ATP:propanoate adenylyltransferase, EC 2.8.3.1, 6.2.1.1, 6.2.1.17
   H(+) + ATP + propionate ⇌ diphosphate(3-) + propanoyl-AMP(1-)  (intracellular)
   Genes: BAMF_2748 or BAMF_2768
   KEGG R01354

18. glycerone-phosphate phosphate-lyase (methylglyoxal-forming), EC 4.2.3.3
   methylglyoxal + phosphate ⇌ glycerone phosphate  (intracellular)
   Genes: BAMF_2148
   KEGG R01016

19. 2-Hydroxybutane-1,2,3-tricarboxylate hydro-lyase, EC 4.2.1.79
   (2R,3S)-2-methylcitrate ⇌ (Z)-but-2-ene-1,2,3-tricarboxylate + H2O  (intracellular)
   Genes: BAMF_2310
   KEGG R04424

20. ATP:propanoate phosphotransferase, EC 2.7.2.1, 2.7.2.15
   ATP + propionate ⇌ propanoyl phosphate + ADP  (intracellular)
   Genes: BAMF_2739
   KEGG R01353

21. Succinate:CoA ligase (ADP-forming), EC 6.2.1.4, 6.2.1.5
   ADP + phosphate + succinyl-CoA(5-) ⇌ CoA + succinate(2-) + ATP  (intracellular)
   Genes: BAMF_1680 or BAMF_1681
   KEGG R00405

22. Succinate:CoA ligase (GDP-forming), EC 6.2.1.4
   H(+) + CoA + succinate(2-) + GTP ⇌ GDP(2-) + phosphate + succinyl-CoA(5-)  (intracellular)
   Genes: BAMF_1680 or BAMF_1681
   KEGG R00432